miBC2022_Adlercreutzia_murintestinalis_DSM112345-draft (thh32/MiMiC2): NADH to cytochrome bo oxidase electron transfer I
Organism: an organism or community that the file does not name
13 reactions and 5 genes.

1. quinone reductase, EC 7.1.1.2, 1.6.5.3
   H+ + NADH + Menaquinone 7 => NAD + mql7  (cytosol)
   Genes: NODE_11_length_80567_cov_14.797304_21227_23224 and (NODE_11_length_80567_cov_14.797304_26515_28128 or NODE_13_length_66189_cov_14.588532_6347_7387) and NODE_11_length_80567_cov_14.797304_25019_26377 and NODE_8_length_92027_cov_14.737673_18702_20471

2. NADH:ubiquinone oxidoreductase, EC 7.1.1.2, 1.6.5.3
   H+ + NADH + Q => NAD + QH2  (cytosol)
   Genes: NODE_11_length_80567_cov_14.797304_21227_23224 and (NODE_11_length_80567_cov_14.797304_26515_28128 or NODE_13_length_66189_cov_14.588532_6347_7387) and NODE_11_length_80567_cov_14.797304_25019_26377 and NODE_8_length_92027_cov_14.737673_18702_20471

3. NADH dehydrogenase (ubiquinone-8 & 3 protons) (periplasm), EC 7.1.1.2, 1.6.5.3
   5 H+ [cytosol] + NADH [cytosol] + Ubiquinone-8 [cytosol] <=> NAD [cytosol] + 4 H+ [extracellular space] + Ubiquinol-8 [cytosol]
   Genes: NODE_11_length_80567_cov_14.797304_21227_23224 and (NODE_11_length_80567_cov_14.797304_26515_28128 or NODE_13_length_66189_cov_14.588532_6347_7387) and NODE_11_length_80567_cov_14.797304_25019_26377 and NODE_8_length_92027_cov_14.737673_18702_20471

4. dihydronicotinamide adenine dinucleotide-coenzyme Q reductase, EC 7.1.1.2, 1.6.5.3
   H+ + NADH + Ubiquinone-8 => NAD + Ubiquinol-8  (cytosol)
   Genes: NODE_11_length_80567_cov_14.797304_21227_23224 and (NODE_11_length_80567_cov_14.797304_26515_28128 or NODE_13_length_66189_cov_14.588532_6347_7387) and NODE_11_length_80567_cov_14.797304_25019_26377 and NODE_8_length_92027_cov_14.737673_18702_20471

5. Complex I dehydrogenase, EC 7.1.1.2, 1.6.5.3
   H+ + NADH + Ubiquinone-6 => NAD + Ubiquinol-6  (cytosol)
   Genes: NODE_11_length_80567_cov_14.797304_21227_23224 and (NODE_11_length_80567_cov_14.797304_26515_28128 or NODE_13_length_66189_cov_14.588532_6347_7387) and NODE_11_length_80567_cov_14.797304_25019_26377 and NODE_8_length_92027_cov_14.737673_18702_20471

6. NADH dehydrogenase (menaquinone-7 & 4 protons), EC 7.1.1.2, 1.6.5.3
   5 H+ [cytosol] + NADH [cytosol] + Menaquinone 7 [cytosol] => NAD [cytosol] + 4 H+ [extracellular space] + mql7 [cytosol]
   Genes: NODE_11_length_80567_cov_14.797304_21227_23224 and (NODE_11_length_80567_cov_14.797304_26515_28128 or NODE_13_length_66189_cov_14.588532_6347_7387) and NODE_11_length_80567_cov_14.797304_25019_26377 and NODE_8_length_92027_cov_14.737673_18702_20471

7. NADH dehydrogenase (methylmenaquinone-7 & 4 protons), EC 7.1.1.2, 1.6.5.3
   5 H+ [cytosol] + NADH [cytosol] + methylmenaquinone 7 [cytosol] <=> NAD [cytosol] + 4 H+ [extracellular space] + methymenaquinol 7 [cytosol]
   Genes: NODE_11_length_80567_cov_14.797304_21227_23224 and (NODE_11_length_80567_cov_14.797304_26515_28128 or NODE_13_length_66189_cov_14.588532_6347_7387) and NODE_11_length_80567_cov_14.797304_25019_26377 and NODE_8_length_92027_cov_14.737673_18702_20471

8. NADH dehydrogenase (menaquinone-8 & 0 protons), EC 7.1.1.2, 1.6.5.3
   H+ + NADH + Menaquinone 8 => NAD + Menaquinol 8  (cytosol)
   Genes: NODE_11_length_80567_cov_14.797304_21227_23224 and (NODE_11_length_80567_cov_14.797304_26515_28128 or NODE_13_length_66189_cov_14.588532_6347_7387) and NODE_11_length_80567_cov_14.797304_25019_26377 and NODE_8_length_92027_cov_14.737673_18702_20471

9. NADH dehydrogenase (menaquinone-8 & 3 protons) (periplasm), EC 7.1.1.2, 1.6.5.3
   NAD [cytosol] + 3 H+ [extracellular space] + Menaquinol 8 [cytosol] => 4 H+ [cytosol] + NADH [cytosol] + Menaquinone 8 [cytosol]
   Genes: NODE_11_length_80567_cov_14.797304_21227_23224 and (NODE_11_length_80567_cov_14.797304_26515_28128 or NODE_13_length_66189_cov_14.588532_6347_7387) and NODE_11_length_80567_cov_14.797304_25019_26377 and NODE_8_length_92027_cov_14.737673_18702_20471

10. NADH dehydrogenase (menaquinone-8 & 2 protons), EC 7.1.1.2, 1.6.5.3
   3 H+ [cytosol] + NADH [cytosol] + Menaquinone 8 [cytosol] => NAD [cytosol] + 2 H+ [extracellular space] + Menaquinol 8 [cytosol]
   Genes: NODE_11_length_80567_cov_14.797304_21227_23224 and (NODE_11_length_80567_cov_14.797304_26515_28128 or NODE_13_length_66189_cov_14.588532_6347_7387) and NODE_11_length_80567_cov_14.797304_25019_26377 and NODE_8_length_92027_cov_14.737673_18702_20471

11. NADH dehydrogenase (demethylmenaquinone-8 & 3 protons) (periplasm), EC 7.1.1.2, 1.6.5.3
   NAD [cytosol] + 3 H+ [extracellular space] + 2-Demethylmenaquinol 8 [cytosol] => 4 H+ [cytosol] + NADH [cytosol] + 2-Demethylmenaquinone 8 [cytosol]
   Genes: NODE_11_length_80567_cov_14.797304_21227_23224 and (NODE_11_length_80567_cov_14.797304_26515_28128 or NODE_13_length_66189_cov_14.588532_6347_7387) and NODE_11_length_80567_cov_14.797304_25019_26377 and NODE_8_length_92027_cov_14.737673_18702_20471

12. quinone reductase, EC 7.1.1.2, 1.6.5.3
   H+ + NADH + 2-Demethylmenaquinone 8 => NAD + 2-Demethylmenaquinol 8  (cytosol)
   Genes: NODE_11_length_80567_cov_14.797304_21227_23224 and (NODE_11_length_80567_cov_14.797304_26515_28128 or NODE_13_length_66189_cov_14.588532_6347_7387) and NODE_11_length_80567_cov_14.797304_25019_26377 and NODE_8_length_92027_cov_14.737673_18702_20471

13. NADH dehydrogenase (demethylmenaquinone-8 & 2.8 protons), EC 7.1.1.2, 1.6.5.3
   3.8 H+ [cytosol] + NADH [cytosol] + 2-Demethylmenaquinone 8 [cytosol] => NAD [cytosol] + 2.8 H+ [extracellular space] + 2-Demethylmenaquinol 8 [cytosol]
   Genes: NODE_11_length_80567_cov_14.797304_21227_23224 and (NODE_11_length_80567_cov_14.797304_26515_28128 or NODE_13_length_66189_cov_14.588532_6347_7387) and NODE_11_length_80567_cov_14.797304_25019_26377 and NODE_8_length_92027_cov_14.737673_18702_20471